One subsystem of Lactobacillus plantarum strain 8 RA-3 (Tjmoutinho/Lactobacillus), a genome-scale metabolic model of Lactiplantibacillus plantarum: 16 reactions and 15 genes.
The model file names no subsystems; reactions are grouped by the subsystem or pathway that their identifiers have in BiGG, VMH, KEGG or MetaCyc, so a group may be only a fragment of its pathway.

1. ATP:shikimate 3-phosphotransferase, EC 2.7.1.71
   ATP + Shikimate <-> ADP + H+ + 3-phosphoshikimate  (cytosol)
   Genes: 1590_._172_._peg_._1856

2. Phosphoenolpyruvate:3-phosphoshikimate 5-O-(1-carboxyvinyl)-transferase, EC 2.5.1.19
   Phosphoenolpyruvate + 3-phosphoshikimate -> Phosphate + 5-O--1-Carboxyvinyl-3-phosphoshikimate  (cytosol)

3. 5-O-(1-Carboxyvinyl)-3-phosphoshikimate phosphate-lyase (chorismate-forming), EC 4.2.3.5
   5-O--1-Carboxyvinyl-3-phosphoshikimate -> Phosphate + Chorismate  (cytosol)
   Genes: 1590_._172_._peg_._1852

4. Chorismate pyruvate-lyase (amino-accepting), EC 4.1.3.27
   L-Glutamine + Chorismate -> Pyruvate + L-Glutamate + H+ + Anthranilate  (cytosol)
   Genes: 1590_._172_._peg_._2412

5. N-(5-Phospho-D-ribosyl)anthranilate:pyrophosphate phosphoribosyl-transferase, EC 2.4.2.18
   Anthranilate + PRPP -> PPi + H+ + N-5-phosphoribosyl-anthranilate  (cytosol)
   Genes: 1590_._172_._peg_._2410

6. N-(5-Phospho-beta-D-ribosyl)anthranilate ketol-isomerase, EC 5.3.1.24
   N-5-phosphoribosyl-anthranilate <-> 1-(2-carboxyphenylamino)-1-deoxyribulose 5-phosphate  (cytosol)
   Genes: 1590_._172_._peg_._2408

7. 1-(2-Carboxyphenylamino)-1-deoxy-D-ribulose-5-phosphate carboxy-lyase(cyclizing), EC 4.1.1.48
   H+ + 1-(2-carboxyphenylamino)-1-deoxyribulose 5-phosphate -> H2O + CO2 + Indoleglycerol phosphate  (cytosol)
   Genes: 1590_._172_._peg_._2409

8. (1S,2R)-1-C-(indol-3-yl)glycerol 3-phosphate D-glyceraldehyde-3-phosphate-lyase, EC 4.1.2.8, 4.2.1.20
   Indoleglycerol phosphate <-> Glyceraldehyde3-phosphate + indol  (cytosol)
   Genes: 1590_._172_._peg_._2406 and 1590_._172_._peg_._2407

9. L-serine hydro-lyase (adding indole; L-tryptophan-forming), EC 4.2.1.122, 4.2.1.20
   L-Serine + indol -> H2O + L-Tryptophan  (cytosol)
   Genes: 1590_._172_._peg_._2406 and 1590_._172_._peg_._2407

10. chorismate pyruvate-lyase (amino-accepting; anthranilate-forming), EC 4.1.3.27
   NH3 + Chorismate -> H2O + Pyruvate + H+ + Anthranilate  (cytosol)
   Genes: 1590_._172_._peg_._2412

11. Prephenate:NAD+ oxidoreductase(decarboxylating), EC 1.3.1.12
   NAD + Prephenate -> NADH + CO2 + p-hydroxyphenylpyruvate  (cytosol)
   Genes: 1590_._172_._peg_._1855

12. Prephenate:NADP+ oxidoreductase(decarboxylating), EC 1.3.1.13
   NADP + Prephenate -> NADPH + CO2 + p-hydroxyphenylpyruvate  (cytosol)
   Genes: 1590_._172_._peg_._1855

13. Shikimate:NADP+ 3-oxidoreductase, EC 1.1.1.25, 1.1.1.282
   NADP + Shikimate <-> NADPH + H+ + 3-Dehydroshikimate  (cytosol)
   Genes: 1590_._172_._peg_._2675 or 1590_._172_._peg_._2676 or 1590_._172_._peg_._2679

14. Phosphoenolpyruvate:D-erythrose-4-phosphate C-(1-carboxyvinyl)transferase (phosphate hydrolysing, 2-carboxy-2-oxoethyl-forming), EC 2.5.1.54, 4.1.2.15
   H2O + Phosphoenolpyruvate + D-Erythrose4-phosphate -> Phosphate + DAHP  (cytosol)
   Genes: 1590_._172_._peg_._353

15. 2-Dehydro-3-deoxy-D-arabino-heptonate 7-phosphate phosphate-lyase (cyclyzing), EC 4.2.3.4
   DAHP -> Phosphate + 5-Dehydroquinate  (cytosol)
   Genes: 1590_._172_._peg_._354

16. 3-Dehydroquinate hydro-lyase, EC 4.2.1.10
   5-Dehydroquinate -> H2O + 3-Dehydroshikimate  (cytosol)
   Genes: 1590_._172_._peg_._2680

Subsystem: Phenylalanine, tyrosine and tryptophan biosynthesis